A KEGG organism pathway
Organism: Campylobacter jejuni subsp. jejuni S3 (Prokaryotes > Bacteria > Campylobacterota > Campylobacter)
Derived from the reference map by orthology, which does not show that the pathway is active here.

Reactions
- L-Tyrosine => L-Tyrosyl-tRNA(Tyr). ATP + L-Tyrosine + tRNA(Tyr) <=> AMP + Diphosphate + L-Tyrosyl-tRNA(Tyr) (R02918, EC 6.1.1.1). Catalysed by tyrosyl-tRNA synthetase: tyrS (CJS3_1316).
- L-Alanine => L-Alanyl-tRNA. ATP + L-Alanine + tRNA(Ala) <=> AMP + Diphosphate + L-Alanyl-tRNA (R03038, EC 6.1.1.7). Catalysed by alanyl-tRNA synthetase: alaS (CJS3_0499).
- L-Arginine => L-Arginyl-tRNA(Arg). ATP + L-Arginine + tRNA(Arg) <=> AMP + Diphosphate + L-Arginyl-tRNA(Arg) (R03646, EC 6.1.1.19). Catalysed by arginyl-tRNA synthetase: argS (CJS3_1217).
- L-Asparaginyl-tRNA(Asn) => L-Aspartyl-tRNA(Asn). L-Asparaginyl-tRNA(Asn) + L-Glutamate + Orthophosphate + ADP <=> L-Aspartyl-tRNA(Asn) + L-Glutamine + ATP + H2O (R04212, EC 6.3.5.6). Catalysed by aspartyl-tRNA(Asn)/glutamyl-tRNA(Gln) amidotransferase subunit A: gatA (CJS3_1107); aspartyl-tRNA(Asn)/glutamyl-tRNA(Gln) amidotransferase subunit B: gatB (CJS3_1239); aspartyl-tRNA(Asn)/glutamyl-tRNA(Gln) amidotransferase subunit C: gatC (CJS3_0388).
- L-Cysteine => L-Cysteinyl-tRNA(Cys). ATP + L-Cysteine + tRNA(Cys) <=> AMP + Diphosphate + L-Cysteinyl-tRNA(Cys) (R03650, EC 6.1.1.16). Catalysed by cysteinyl-tRNA synthetase: cysS (CJS3_0850).
- Glutaminyl-tRNA => L-Glutamyl-tRNA(Gln). Glutaminyl-tRNA + L-Glutamate + Orthophosphate + ADP <=> L-Glutamyl-tRNA(Gln) + L-Glutamine + ATP + H2O (R03905, EC 6.3.5.7). Catalysed by aspartyl-tRNA(Asn)/glutamyl-tRNA(Gln) amidotransferase subunit A: gatA; aspartyl-tRNA(Asn)/glutamyl-tRNA(Gln) amidotransferase subunit B: gatB; aspartyl-tRNA(Asn)/glutamyl-tRNA(Gln) amidotransferase subunit C: gatC.
- Glycine => Glycyl-tRNA(Gly). ATP + Glycine + tRNA(Gly) <=> AMP + Diphosphate + Glycyl-tRNA(Gly) (R03654, EC 6.1.1.14). Catalysed by glycyl-tRNA synthetase alpha chain: glyQ (CJS3_0755); glycyl-tRNA synthetase beta chain: glyS (CJS3_1278).
- L-Histidine => L-Histidyl-tRNA(His). ATP + L-Histidine + tRNA(His) <=> AMP + Diphosphate + L-Histidyl-tRNA(His) (R03655, EC 6.1.1.21). Catalysed by histidyl-tRNA synthetase: hisS (CJS3_0813).
- L-Isoleucine => L-Isoleucyl-tRNA(Ile). ATP + L-Isoleucine + tRNA(Ile) <=> AMP + Diphosphate + L-Isoleucyl-tRNA(Ile) (R03656, EC 6.1.1.5). Catalysed by isoleucyl-tRNA synthetase: ileS (CJS3_1109).
- L-Leucine => L-Leucyl-tRNA. ATP + L-Leucine + tRNA(Leu) <=> AMP + Diphosphate + L-Leucyl-tRNA (R03657, EC 6.1.1.4). Catalysed by leucyl-tRNA synthetase: leuS (CJS3_1138).
- L-Lysine => L-Lysyl-tRNA. ATP + L-Lysine + tRNA(Lys) <=> AMP + Diphosphate + L-Lysyl-tRNA (R03658, EC 6.1.1.6). Catalysed by lysyl-tRNA synthetase, class II: lysS (CJS3_0391).
- L-Methionine => L-Methionyl-tRNA. ATP + L-Methionine + tRNA(Met) <=> AMP + Diphosphate + L-Methionyl-tRNA (R03659, EC 6.1.1.10). Catalysed by methionyl-tRNA synthetase: metS (CJS3_0882).
- L-Methionyl-tRNA + 10-Formyltetrahydrofolate <=> Tetrahydrofolate + N-Formylmethionyl-tRNA (R03940, EC 2.1.2.9). Catalysed by methionyl-tRNA formyltransferase: fmt (CJS3_0097).
- L-Phenylalanine => L-Phenylalanyl-tRNA(Phe). ATP + L-Phenylalanine + tRNA(Phe) <=> AMP + Diphosphate + L-Phenylalanyl-tRNA(Phe) (R03660, EC 6.1.1.20). Catalysed by phenylalanyl-tRNA synthetase alpha chain: pheS (CJS3_0938); phenylalanyl-tRNA synthetase beta chain: pheT (CJS3_0937).
- L-Proline => L-Prolyl-tRNA(Pro). ATP + L-Proline + tRNA(Pro) <=> AMP + Diphosphate + L-Prolyl-tRNA(Pro) (R03661, EC 6.1.1.15). Catalysed by prolyl-tRNA synthetase: proS (CJS3_0533).
- L-Serine => L-Seryl-tRNA(Ser). ATP + L-Serine + tRNA(Ser) <=> AMP + Diphosphate + L-Seryl-tRNA(Ser) (R03662, EC 6.1.1.11). Catalysed by seryl-tRNA synthetase: serS (CJS3_0379).
- L-Threonine => L-Threonyl-tRNA(Thr). ATP + L-Threonine + tRNA(Thr) <=> AMP + Diphosphate + L-Threonyl-tRNA(Thr) (R03663, EC 6.1.1.3). Catalysed by threonyl-tRNA synthetase: thrS (CJS3_0202).
- L-Tryptophan => L-Tryptophanyl-tRNA(Trp). ATP + L-Tryptophan + tRNA(Trp) <=> AMP + Diphosphate + L-Tryptophanyl-tRNA(Trp) (R03664, EC 6.1.1.2). Catalysed by tryptophanyl-tRNA synthetase: trpS (CJS3_0378).
- L-Valine => L-Valyl-tRNA(Val). ATP + L-Valine + tRNA(Val) <=> AMP + Diphosphate + L-Valyl-tRNA(Val) (R03665, EC 6.1.1.9). Catalysed by valyl-tRNA synthetase: valS (CJS3_0823).
- L-Aspartate => L-Aspartyl-tRNA(Asp). tRNA(Asp) + L-Aspartate + ATP <=> L-Aspartyl-tRNA(Asp) + Diphosphate + AMP (R05577, EC 6.1.1.12). Catalysed by aspartyl-tRNA synthetase: aspS (CJS3_0630).
- L-Glutamate => L-Glutamyl-tRNA(Glu). tRNA(Glu) + L-Glutamate + ATP <=> L-Glutamyl-tRNA(Glu) + Diphosphate + AMP (R05578, EC 6.1.1.17). Catalysed by glutamyl-tRNA synthetase: gltX-1 (CJS3_0889), gltX-2 (CJS3_1385).
- L-Serine => L-Seryl-tRNA(Sec). ATP + L-Serine + tRNA(Sec) <=> AMP + Diphosphate + L-Seryl-tRNA(Sec) (R08218, EC 6.1.1.11). Catalysed by seryl-tRNA synthetase: serS.
- L-Seryl-tRNA(Sec) => L-Selenocysteinyl-tRNA(Sec). L-Seryl-tRNA(Sec) + Selenophosphoric acid <=> L-Selenocysteinyl-tRNA(Sec) + Orthophosphate (R08219, EC 2.9.1.1). Catalysed by L-seryl-tRNA(Ser) seleniumtransferase: selA (CJS3_1475).

Other genes on the map
- CJS3_1809: tRNA-Ala [K14218]
- CJS3_1815: tRNA-Ala [K14218]
- CJS3_1828: tRNA-Ala [K14218]
- CJS3_1859: tRNA-Ala [K14218]
- CJS3_1824: tRNA-Arg [K14219]
- CJS3_1842: tRNA-Arg [K14219]
- CJS3_1853: tRNA-Arg [K14219]
- CJS3_1854: tRNA-Arg [K14219]
- CJS3_1843: tRNA-Asn [K14220]
- CJS3_1835: tRNA-Asp [K14221]
- CJS3_1839: tRNA-Asp [K14221]
- CJS3_1850: tRNA-Cys [K14222]
- CJS3_1826: tRNA-Gln [K14223]
- CJS3_1813: tRNA-Glu [K14224]
- CJS3_1837: tRNA-Arg [K14224]
- CJS3_1821: tRNA-Gly [K14225]
- CJS3_1833: tRNA-Gly [K14225]
- CJS3_1848: tRNA-Gly [K14225]
- CJS3_1855: tRNA-His [K14226]
- CJS3_1810: tRNA-Ile [K14227]
- CJS3_1816: tRNA-Ile [K14227]
- CJS3_1829: tRNA-Ile [K14227]
- CJS3_1832: tRNA-Leu [K14228]
- CJS3_1834: tRNA-Leu [K14228]
- CJS3_1849: tRNA-Leu [K14228]
- CJS3_1852: tRNA-Leu [K14228]
- CJS3_1838: tRNA-Lys [K14229]
- CJS3_1841: tRNA-Lys [K14229]
- CJS3_1825: tRNA-Met [K14230]
- CJS3_1844: tRNA-Met [K14230]
- CJS3_1857: tRNA-Met [K14230]
- CJS3_1845: tRNA-Phe [K14231]
- CJS3_1856: tRNA-Pro [K14232]
- CJS3_1846: tRNA-Ser [K14233]
- CJS3_1851: tRNA-Ser [K14233]
- CJS3_1858: tRNA-Ser [K14233]
- CJS3_1819: tRNA-Thr [K14234]
- CJS3_1822: tRNA-Thr [K14234]
- CJS3_1823: tRNA-Trp [K14235]
- CJS3_1820: tRNA-Tyr [K14236]
- CJS3_1836: tRNA-Val [K14237]
- CJS3_1840: tRNA-Val [K14237]
- CJS3_1860: tRNA-Val [K14237]
- CJS3_1847: tRNA-Sec [K14238]

The pathway described above: Aminoacyl-tRNA biosynthesis - Campylobacter jejuni subsp. jejuni S3
KEGG pathway cjs00970
Class: Genetic Information Processing > Translation
